Cardiolipin Biosynthesis CL(18:2(9Z,12Z)/22:5(4Z,7Z,10Z,13Z,16Z)/20:3(11Z,14Z,17Z)/16:0) (SMP0218604)

Organism: Homo sapiens
Category: Metabolite Pathway / Metabolic

Summary
Cardiolipin (CL) is an important component of the inner mitochondrial membrane where it constitutes about 20% of the total lipid composition. It is essential for the optimal function of numerous enzymes that are involved in mitochondrial energy metabolism (Wikipedia). Cardiolipin biosynthesis occurs mainly in the mitochondria, but there also exists an alternative synthesis route for CDP-diacylglycerol that takes place in the endoplasmic reticulum. This second route may supplement this pathway. All membrane-localized enzymes are coloured dark green in the image. First, dihydroxyacetone phosphate (or glycerone phosphate) from glycolysis is used by the cytosolic enzyme glycerol-3-phosphate dehydrogenase [NAD(+)] to synthesize sn-glycerol 3-phosphate. Second, the mitochondrial outer membrane enzyme glycerol-3-phosphate acyltransferase esterifies an acyl-group to the sn-1 position of sn-glycerol 3-phosphate to form 1-acyl-sn-glycerol 3-phosphate (lysophosphatidic acid or LPA). Third, the enzyme 1-acyl-sn-glycerol-3-phosphate acyltransferase converts LPA into phosphatidic acid (PA or 1,2-diacyl-sn-glycerol 3-phosphate) by esterifying an acyl-group to the sn-2 position of the glycerol backbone. PA is then transferred to the inner mitochondrial membrane to continue cardiolipin synthesis. Fourth, magnesium-dependent phosphatidate cytidylyltransferase catalyzes the conversion of PA into CDP-diacylglycerol. Fifth, CDP-diacylglycerol--glycerol-3-phosphate 3-phosphatidyltransferase synthesizes phosphatidylglycerophosphate (PGP). Sixth, phosphatidylglycerophosphatase and protein-tyrosine phosphatase dephosphorylates PGP to form phosphatidylglycerol (PG). Last, cardiolipin synthase catalyzes the synthesis of cardiolipin by transferring a phosphatidyl group from a second CDP-diacylglycerol to PG. It requires a divalent metal cation cofactor.

References
PMID 16678169, PMID 21173190, PMID 22409430, PMID 16460752, PMID 24549054, PMID 7772607, PMID 14702039, PMID 17974005